Tryptophan metabolism in Saccharomyces cerevisiae S288C
Subsystem of Model Exported from COBRA Toolbox (hongzhonglu/yeast_GEM_multi_omics_analysis), a genome-scale metabolic model of Saccharomyces cerevisiae S288C. It holds 14 reactions and 12 genes.

1. aldehyde dehydrogenase (indole-3-acetaldehyde, NAD) (r_0176)
   H2O + indol-3-ylacetaldehyde + NAD -> 2 H+ + indole-3-acetate + NADH  (cytoplasm)
   Genes: ALD4 [YOR374W]

2. aldehyde dehydrogenase (indole-3-acetaldehyde, NADP) (r_0178)
   H2O + indol-3-ylacetaldehyde + NADP(+) -> 2 H+ + indole-3-acetate + NADPH  (cytoplasm)
   Genes: ALD5 [YER073W] or ALD4 [YOR374W]

3. indole-3-pyruvate decarboxylase (r_0567)
   H+ + indole-3-pyruvate -> carbon dioxide + indol-3-ylacetaldehyde  (cytoplasm)
   Genes: PDC6 [YGR087C] or PDC1 [YLR044C] or PDC5 [YLR134W]

4. aldehyde dehydrogenase (indole-3-acetaldehyde, NADP) (r_0177)
   H2O + indol-3-ylacetaldehyde + NADP(+) -> 2 H+ + indole-3-acetate + NADPH  (cytoplasm)
   Genes: ALD6 [YPL061W]

5. Indole-3-acetaldehyde:NAD+ oxidoreductase (r_4294)
   H2O + indol-3-ylacetaldehyde + NAD -> 2 H+ + indole-3-acetate + NADH  (cytoplasm)
   Genes: HFD1 [YMR110C]
   Note: added after new annotation (PR #142)

6. L-tryptophan:oxygen 2,3-oxidoreductase (decyclizing) (r_0694)
   L-tryptophan + oxygen -> N-formyl-L-kynurenine  (cytoplasm)
   Genes: BNA2 [YJR078W]

7. N-formyl-L-kynurenine amidohydrolase (r_0762)
   H2O + N-formyl-L-kynurenine -> formate + H+ + L-kynurenine  (cytoplasm)
   Genes: BNA7 [YDR428C]

8. kynureninase (r_0670)
   H2O + L-kynurenine -> anthranilate + H+ + L-alanine  (cytoplasm)
   Genes: BNA5 [YLR231C]

9. kynurenine 3-monooxygenase (r_0671)
   H+ + L-kynurenine + NADPH + oxygen -> 3-hydroxy-L-kynurenine + H2O + NADP(+)  (cytoplasm)
   Genes: BNA4 [YBL098W]

10. 3-hydroxy-L-kynurenine hydrolase (r_0045)
   3-hydroxy-L-kynurenine + H2O -> 3-hydroxyanthranilate + H+ + L-alanine  (cytoplasm)
   Genes: BNA5 [YLR231C]
   Note: model.S(601,40) curated (PR #222)

11. 3-hydroxyanthranilate 3,4-dioxygenase (r_0058)
   3-hydroxyanthranilate + oxygen -> 2-amino-3-carboxymuconate-6-semialdehyde  (cytoplasm)
   Genes: BNA1 [YJR025C]
   Note: KEGG ID curated (PR #220) | model.S(601,42) curated (PR #222)

12. spontaneous 2-amino-3-carboxymuconate-6-semialdehyde to quinolinate (r_2114)
   2-amino-3-carboxymuconate-6-semialdehyde -> H+ + H2O + quinolinate  (cytoplasm)
   Note: model.S(601,849) curated (PR #222)

13. spontaneous kynurenic acid to quinaldic acid (r_2113)
   2 H+ + NADPH + kynurenic acid -> H2O + NADP(+) + quinaldic acid  (cytoplasm)
   Note: MetaNetX ID curated (PR #220) | KEGG ID curated (PR #220) | model.S(951,848) curated (PR #222) | model.S(955,848) curated (PR #222) | model.S(610,848) curated (PR #222) | model.S(601,848) curated (PR #222)

14. 5-Hydroxyindoleacetaldehyde:NAD+ oxidoreductase (r_4301)
   H2O + NAD + 5-Hydroxyindoleacetaldehyde <-> 2 H+ + NADH + 5-Hydroxyindoleacetate  (cytoplasm)
   Genes: HFD1 [YMR110C]
   Note: added after new annotation (PR #142) | model.S(601,3662) curated (PR #222)

Genes: BNA5, BNA1, ALD4, ALD6, ALD5, PDC6, PDC1, PDC5, BNA4, BNA2, BNA7, HFD1